A KEGG organism pathway
Organism: Aggregatibacter aphrophilus NJ8700 (Prokaryotes > Bacteria > other Gammaproteobacteria > Aggregatibacter)
The steps and any description are KEGG's general ones. This genome's genes are matched to them by orthology.

Reaction sequence 1:
(1) Pyruvate + Thiamin diphosphate => 2-(alpha-Hydroxyethyl)thiamine diphosphate. Pyruvate + Thiamin diphosphate <=> 2-(alpha-Hydroxyethyl)thiamine diphosphate + CO2 (R00014, EC 1.2.4.1). Catalysed by pyruvate dehydrogenase E1 component: NT05HA_0656.
(2) 2-(alpha-Hydroxyethyl)thiamine diphosphate + Enzyme N6-(lipoyl)lysine <=> [Dihydrolipoyllysine-residue acetyltransferase] S-acetyldihydrolipoyllysine + Thiamin diphosphate (R03270, EC 1.2.4.1). Catalysed by pyruvate dehydrogenase E1 component: NT05HA_0656.
(3) [Dihydrolipoyllysine-residue acetyltransferase] S-acetyldihydrolipoyllysine <=> Acetyl-CoA + Enzyme N6-(dihydrolipoyl)lysine. Acetyl-CoA + Enzyme N6-(dihydrolipoyl)lysine <=> CoA + [Dihydrolipoyllysine-residue acetyltransferase] S-acetyldihydrolipoyllysine (R02569, EC 2.3.1.12). Catalysed by pyruvate dehydrogenase E2 component (dihydrolipoyllysine-residue acetyltransferase): NT05HA_0657.
Alternative to steps 1-3: Pyruvate => Acetyl-CoA. Pyruvate + CoA + NAD+ <=> Acetyl-CoA + CO2 + NADH + H+ (R00209, EC 1.2.1.104). Catalysed by pyruvate dehydrogenase E1 component: NT05HA_0656; dihydrolipoyl dehydrogenase: NT05HA_0658; pyruvate dehydrogenase E2 component (dihydrolipoyllysine-residue acetyltransferase): NT05HA_0657.
(4) Enzyme N6-(dihydrolipoyl)lysine <=> Enzyme N6-(lipoyl)lysine. Enzyme N6-(dihydrolipoyl)lysine + NAD+ <=> Enzyme N6-(lipoyl)lysine + NADH + H+ (R07618, EC 1.8.1.4). Catalysed by dihydrolipoyl dehydrogenase: NT05HA_0658.

Reaction sequence 2:
(1) Acetyl-CoA <=> Acetyl phosphate. Acetyl-CoA + Orthophosphate <=> CoA + Acetyl phosphate (R00230, EC 2.3.1.8). Catalysed by phosphate acetyltransferase: NT05HA_0949.
(2) Acetyl phosphate <=> Acetate. ATP + Acetate <=> ADP + Acetyl phosphate (R00315, EC 2.7.2.1). Catalysed by acetate kinase: NT05HA_0948.

Reaction sequence 3:
(1) Phosphoenolpyruvate + CO2 => Oxaloacetate. Orthophosphate + Oxaloacetate <=> H2O + Phosphoenolpyruvate + CO2 (R00345, EC 4.1.1.31). Catalysed by phosphoenolpyruvate carboxylase: NT05HA_0902.
(2) Oxaloacetate <=> (S)-Malate. (S)-Malate + NAD+ <=> Oxaloacetate + NADH + H+ (R00342, EC 1.1.1.37). Catalysed by malate dehydrogenase: NT05HA_1109.

Further reactions:
(S)-Malate <=> Pyruvate + CO2. (S)-Malate + NADP+ <=> Pyruvate + CO2 + NADPH + H+ (R00216, EC 1.1.1.40). Catalysed by malate dehydrogenase (oxaloacetate-decarboxylating)(NADP+): NT05HA_0023.
Phosphoenolpyruvate => Pyruvate. ATP + Pyruvate <=> ADP + Phosphoenolpyruvate (R00200, EC 2.7.1.40). Catalysed by pyruvate kinase: NT05HA_0829.
Acetyl phosphate => Acetate. Acetyl phosphate + H2O <=> Acetate + Orthophosphate (R00317, EC 3.6.1.7). Catalysed by acylphosphatase: NT05HA_0393.
Acetyl-CoA + Formate <=> Pyruvate. Acetyl-CoA + Formate <=> CoA + Pyruvate (R00212, EC 2.3.1.54). Catalysed by formate C-acetyltransferase: NT05HA_0113.
Acetyl-CoA => Malonyl-CoA. ATP + Acetyl-CoA + HCO3- <=> ADP + Orthophosphate + Malonyl-CoA (R00742, EC 6.4.1.2). Catalysed by acetyl-CoA carboxylase, biotin carboxylase subunit: NT05HA_0095; acetyl-CoA carboxylase carboxyl transferase subunit alpha: NT05HA_0460; acetyl-CoA carboxylase carboxyl transferase subunit beta: NT05HA_0732; acetyl-CoA carboxylase biotin carboxyl carrier protein: NT05HA_0094.
Acetyl-CoA => alpha-Isopropylmalate. alpha-Isopropylmalate + CoA <=> Acetyl-CoA + 3-Methyl-2-oxobutanoic acid + H2O (R01213, EC 2.3.3.13). Catalysed by 2-isopropylmalate synthase: NT05HA_1564.
(R)-Lactate <=> Pyruvate. (R)-Lactate + NAD+ <=> Pyruvate + NADH + H+ (R00704, EC 1.1.1.28). Catalysed by D-lactate dehydrogenase: NT05HA_1399.
Oxaloacetate <=> Phosphoenolpyruvate. ATP + Oxaloacetate <=> ADP + Phosphoenolpyruvate + CO2 (R00341, EC 4.1.1.49). Catalysed by phosphoenolpyruvate carboxykinase (ATP): NT05HA_1606.
Phosphoenolpyruvate => Pyruvate. Nucleoside triphosphate + Pyruvate <=> NDP + Phosphoenolpyruvate (R02320, EC 2.7.1.40). Catalysed by pyruvate kinase: NT05HA_0829.
Oxaloacetate => Pyruvate. Oxaloacetate + 2 Sodium cation <=> Pyruvate + CO2 + 2 Sodium cation (R12212, EC 7.2.4.2). Catalysed by oxaloacetate decarboxylase (Na+ extruding) subunit alpha: NT05HA_0822; oxaloacetate decarboxylase (Na+ extruding) subunit gamma: NT05HA_0821; carboxybiotin decarboxylase: NT05HA_0823.
(S)-Malate <=> Fumarate. (S)-Malate <=> Fumarate + H2O (R01082, EC 4.2.1.2). Catalysed by fumarate hydratase, class II: NT05HA_1233.
Fumarate => Succinate. Quinone + Succinate <=> Hydroquinone + Fumarate (R02164, EC 1.3.5.1). Catalysed by succinate dehydrogenase flavoprotein subunit: NT05HA_1299; succinate dehydrogenase iron-sulfur subunit: NT05HA_1300; succinate dehydrogenase subunit C: NT05HA_1301; succinate dehydrogenase subunit D: NT05HA_1302.
(S)-Lactate => Pyruvate. (S)-Lactate + 2 Ferricytochrome c <=> Pyruvate + 2 Ferrocytochrome c + 2 H+ (R00196, EC 1.1.2.3). Catalysed by L-lactate dehydrogenase (cytochrome): NT05HA_2024.
Acetaldehyde <=> Acetyl-CoA. Acetaldehyde + CoA + NAD+ <=> Acetyl-CoA + NADH + H+ (R00228, EC 1.2.1.10). Catalysed by acetaldehyde dehydrogenase / alcohol dehydrogenase: NT05HA_1312.
Ethanol <=> Acetaldehyde. Ethanol + NAD+ <=> Acetaldehyde + NADH + H+ (R00754, EC 1.1.1.1). Catalysed by acetaldehyde dehydrogenase / alcohol dehydrogenase: NT05HA_1312.
(R)-S-Lactoylglutathione => (R)-Lactate. (R)-S-Lactoylglutathione + H2O <=> Glutathione + (R)-Lactate (R01736, EC 3.1.2.6). Catalysed by hydroxyacylglutathione hydrolase: NT05HA_0407, NT05HA_0436.
(R)-S-Lactoylglutathione <=> Methylglyoxal. (R)-S-Lactoylglutathione <=> Glutathione + Methylglyoxal (R02530, EC 4.4.1.5). Catalysed by lactoylglutathione lyase: NT05HA_1366.

This pathway is Pyruvate metabolism - Aggregatibacter aphrophilus NJ8700.
KEGG pathway aap00620
Class: Metabolism > Carbohydrate metabolism

Modules complete in this genome:
Phosphate acetyltransferase-acetate kinase pathway, acetyl-CoA => acetate (M00579)
CAM (Crassulacean acid metabolism), dark (M00168)
Pyruvate oxidation, pyruvate => acetyl-CoA (M00307)
